ubiquinol-8 biosynthesis (eukaryotic) in an organism or community that the file does not name
Subsystem of ecoli_k12 (kshitijtandon/fisabio-gapseq-workshop), a genome-scale metabolic model of an organism or community that the file does not name. It holds 14 reactions and 4 genes.

1. chorismate pyruvate-lyase (4-hydroxybenzoate-forming), EC 4.1.3.40
   Chorismate → Pyruvate + 4-Hydroxybenzoate  (cytosol)
   Genes: NP_418463.4

2. rxn03894, EC 2.5.1.39
   4-Hydroxybenzoate + all-trans-Hexaprenyl diphosphate → PPi + H+ + 3-Hexaprenyl-4-hydroxybenzoate  (cytosol)
   Genes: NP_418464.1

3. solanesyl-diphosphate:4-hydroxybenzoate nonaprenyltransferase, EC 2.5.1.39
   4-Hydroxybenzoate + Solanesyl diphosphate → PPi + H+ + Nonaprenyl-4-hydroxybenzoate  (cytosol)
   Genes: NP_418464.1

4. S-adenosyl-L-methionine:3-hexaprenyl-4,5-dihydroxylate O-methyltransferase, EC 2.1.1.114
   S-Adenosyl-L-methionine + 3-Hexaprenyl-4,5-dihydroxybenzoate ⇌ H+ + S-Adenosyl-homocysteine + 3-Hexaprenyl-4-hydroxy-5-methoxybenzoate  (cytosol)
   Genes: NP_416735.1

5. S-adenosyl-L-methionine:2-nonaprenyl-3-methyl-5-hydroxy-6-methoxy-1,4-benzoquinone 3-O-methyltransferase, EC 2.1.1.64
   S-Adenosyl-L-methionine + 3-Demethylubiquinone-9 ⇌ S-Adenosyl-homocysteine + Ubiquinone-9  (cytosol)
   Genes: NP_416735.1

6. 5-demethylubiquinone-8 methyltransferase, EC 2.1.1.64
   S-Adenosyl-L-methionine + 2-Octaprenyl-3-methyl-5-hydroxy-6-methoxy-1,4-benzoquinol ⇌ H+ + S-Adenosyl-homocysteine + Ubiquinol-8  (cytosol)
   Genes: NP_416735.1

7. 3-demethylubiquinone-9 3-o-methyltransferase, EC 2.1.1.64
   S-Adenosyl-L-methionine + 2-Octaprenyl-3-methyl-5-hydroxy-6-methoxy-1,4-benzoquinone ⇌ H+ + S-Adenosyl-homocysteine + Ubiquinone-8  (cytosol)
   Genes: NP_416735.1

8. S-adenosyl-L-methionine:2-hexaprenyl-3-methyl-5-hydroxy-6-methoxy-1,4-benzoquinone 3-O-methyltransferase, EC 2.1.1.114
   S-Adenosyl-L-methionine + 2-Hexaprenyl-3-methyl-5-hydroxy-6-methoxy-1,4-benzoquinone ⇌ S-Adenosyl-homocysteine + Ubiquinone-6  (cytosol)
   Genes: NP_416735.1

9. S-adenosyl-L-methionine:3-Polyprenyl-4,5-dihydroxylate5-O-methyltransferase, EC 2.1.1.114
   S-Adenosyl-L-methionine + 3-Polyprenyl-4,5-dihydroxybenzoate ⇌ H+ + S-Adenosyl-homocysteine + 3-Polyprenyl-4-hydroxy-5-methoxybenzoate  (cytosol)
   Genes: NP_416735.1

10. R08781, EC 2.1.1.64
   S-Adenosyl-L-methionine + 2-Polyprenyl-3-methyl-5-hydroxy-6-methoxy-1,4-benzoquinone ⇌ H+ + S-Adenosyl-homocysteine + Q  (cytosol)
   Genes: NP_416735.1

11. rxn03391, EC 2.1.1.201
   S-Adenosyl-L-methionine + 2-Hexaprenyl-6-methoxy-1,4-benzoquinone → H+ + S-Adenosyl-homocysteine + 2-Hexaprenyl-3-methyl-6-methoxy-1,4-benzoquinone  (cytosol)
   Genes: YP_026269.1

12. rxn03397_c0, EC 2.1.1.201
   S-Adenosyl-L-methionine + 2-Octaprenyl-6-methoxy-1,4-benzoquinone → H+ + S-Adenosyl-homocysteine + 2-Octaprenyl-3-methyl-6-methoxy-1,4-benzoquinone  (cytosol)
   Genes: YP_026269.1

13. 2-Octaprenyl-6-methoxy-benzoquinol methylase, EC 2.1.1.201
   S-Adenosyl-L-methionine + 2-Octaprenyl-6-methoxy-1,4-benzoquinol → H+ + S-Adenosyl-homocysteine + 2-Octaprenyl3-methyl-6-methoxy- 1,4-benzoquinol  (cytosol)
   Genes: YP_026269.1

14. R08774, EC 2.1.1.201
   S-Adenosyl-L-methionine + 2-Polyprenyl-6-methoxy-1,4-benzoquinone → H+ + S-Adenosyl-homocysteine + 2-Polyprenyl-3-methyl-6-methoxy-1,4-benzoquinone  (cytosol)
   Genes: YP_026269.1